# Fatty acid metabolism - Psychrobacter noctis
KEGG pathway pnoc01212
Organism: Psychrobacter noctis (Prokaryotes > Bacteria > other Gammaproteobacteria > Psychrobacter)
Projected from a reference pathway through KEGG orthologs, so not all of it need apply to this organism.
Only part of this genome's gene assignments is listed here.
Class: Pathway map

Reactions
  3-Oxopalmitoyl-CoA <=> Tetradecanoyl-CoA + Acetyl-CoA. Tetradecanoyl-CoA + Acetyl-CoA <=> CoA + 3-Oxopalmitoyl-CoA (R03991, EC 2.3.1.16). Catalysed by acetyl-CoA acyltransferase: fadA (IEE84_11730).
  3-Oxotetradecanoyl-CoA <=> Lauroyl-CoA + Acetyl-CoA. Lauroyl-CoA + Acetyl-CoA <=> CoA + 3-Oxotetradecanoyl-CoA (R03858, EC 2.3.1.16). Catalysed by acetyl-CoA acyltransferase: fadA.
  3-Oxododecanoyl-CoA <=> Decanoyl-CoA + Acetyl-CoA. Decanoyl-CoA + Acetyl-CoA <=> CoA + 3-Oxododecanoyl-CoA (R04742, EC 2.3.1.16). Catalysed by acetyl-CoA acyltransferase: fadA.
  3-Oxodecanoyl-CoA <=> Octanoyl-CoA + Acetyl-CoA. Octanoyl-CoA + Acetyl-CoA <=> CoA + 3-Oxodecanoyl-CoA (R03778, EC 2.3.1.16). Catalysed by acetyl-CoA acyltransferase: fadA.
  3-Oxooctanoyl-CoA <=> Hexanoyl-CoA + Acetyl-CoA. Hexanoyl-CoA + Acetyl-CoA <=> CoA + 3-Oxooctanoyl-CoA (R04747, EC 2.3.1.16). Catalysed by acetyl-CoA acyltransferase: fadA.
  3-Oxohexanoyl-CoA <=> Butanoyl-CoA + Acetyl-CoA. Acetyl-CoA + Butanoyl-CoA <=> CoA + 3-Oxohexanoyl-CoA (R01177, EC 2.3.1.16). Catalysed by acetyl-CoA acyltransferase: fadA.
  Acetoacetyl-CoA <=> Acetyl-CoA. 2 Acetyl-CoA <=> CoA + Acetoacetyl-CoA (R00238, EC 2.3.1.16). Catalysed by acetyl-CoA acyltransferase: fadA.
